Chlamydophila pneumoniae AR39 (ModelSEED/ProjectNotebooks): Arginine and proline metabolism
Organism: Chlamydia pneumoniae AR39
3 reactions and 1 gene.
The model file names no subsystems; reactions are grouped by the subsystem or pathway that their identifiers have in BiGG, VMH, KEGG or MetaCyc, so a group may be only a fragment of its pathway.

reaction | equation | compartment | EC | gene rule | PMID
rxn00467: L-Ornithine:2-oxo-acid aminotransferase | 2-Oxoglutarate + Ornithine <-> L-Glutamate + L-Glutamate5-semialdehyde | cytosol | 2.6.1.13 | GAP | -
rxn00183: L-Glutamate 5-semialdehyde:NAD+ oxidoreductase | H2O + L-Glutamate5-semialdehyde + NAD <-> NADH + L-Glutamate + 2 H+ | cytosol | 1.2.1.88, 1.5.1.12 | GAP | -
rxn02374: L-glutamate 5-semialdehyde dehydratase (spontaneous) | L-Glutamate5-semialdehyde -> 1-Pyrroline-5-carboxylate + H2O + H+ | cytosol | - | none (spontaneous) | -